Roseibacterium-elongatum (paromita98/RECONSTRUCTION-OF-GENOME-SCALE-METABOLIC-MODEL): alkane biosynthesis II
Organism: Roseicyclus elongatus
33 reactions and 1 gene.

- ATP + CoA + Butyrate -> PPi + H+ + AMP + Butyryl-CoA in the cytosol. Butanoate:CoA ligase (AMP-forming) (EC 6.2.1.3), encoded by NZ_CP004372_1_176448_174988. KEGG R01176; MetaNetX MNXR106852.
- ATP + CoA + Palmitate -> PPi + H+ + AMP + Palmitoyl-CoA in the cytosol. Palmitate:CoA ligase (AMP-forming) (EC 6.2.1.3), encoded by NZ_CP004372_1_176448_174988. KEGG R01280; MetaNetX MNXR99153.
- ATP + CoA + fa1 -> PPi + AMP + fa1coa in the cytosol. FACOAL140(ISO) (EC 6.2.1.3), encoded by NZ_CP004372_1_176448_174988.
- ATP + CoA + fa4 -> PPi + AMP + fa4coa in the cytosol. FACOAL150(anteiso) (EC 6.2.1.3), encoded by NZ_CP004372_1_176448_174988.
- ATP + CoA + fa3 -> PPi + AMP + fa3coa in the cytosol. FACOAL150(ISO) (EC 6.2.1.3), encoded by NZ_CP004372_1_176448_174988.
- ATP + CoA + fa6 -> PPi + AMP + fa6coa in the cytosol. FACOAL160(ISO) (EC 6.2.1.3), encoded by NZ_CP004372_1_176448_174988.
- ATP + CoA + fa12 -> PPi + AMP + fa12coa in the cytosol. FACOAL170(anteiso) (EC 6.2.1.3), encoded by NZ_CP004372_1_176448_174988.
- ATP + CoA + fa11 -> PPi + AMP + fa11coa in the cytosol. FACOAL170(ISO) (EC 6.2.1.3), encoded by NZ_CP004372_1_176448_174988.
- ATP + CoA + Myristic acid -> PPi + H+ + AMP + Myristoyl-CoA in the cytosol. acyl-coenzyme A ligase (EC 6.2.1.3), encoded by NZ_CP004372_1_176448_174988.
- ATP [cytosol] + CoA [cytosol] + H+ [extracellular space] + Decanoate [extracellular space] -> PPi [cytosol] + 2 H+ [cytosol] + AMP [cytosol] + Decanoyl-CoA [cytosol]. fatty-acid-CoA ligase (decanoate transport via vectoral Co-A coupling) (EC 6.2.1.3), encoded by NZ_CP004372_1_176448_174988.
- ATP [cytosol] + CoA [cytosol] + H+ [extracellular space] + ddca [extracellular space] -> PPi [cytosol] + 2 H+ [cytosol] + AMP [cytosol] + Lauroyl-CoA [cytosol]. fatty-acid-CoA ligase (dodecanoate transport via vectoral Co-A coupling) (EC 6.2.1.3), encoded by NZ_CP004372_1_176448_174988.
- ATP [cytosol] + CoA [cytosol] + H+ [extracellular space] + Myristic acid [extracellular space] -> PPi [cytosol] + 2 H+ [cytosol] + AMP [cytosol] + Myristoyl-CoA [cytosol]. fatty-acid-CoA ligase (tetradecanoate transport via vectoral Co-A coupling) (EC 6.2.1.3), encoded by NZ_CP004372_1_176448_174988.
- ATP [cytosol] + CoA [cytosol] + H+ [extracellular space] + tetradecenoate [extracellular space] -> PPi [cytosol] + H+ [cytosol] + AMP [cytosol] + Tetradecenoyl-CoA [cytosol]. fatty-acid-CoA ligase (tetradecenoate transport via vectoral Co-A coupling) (EC 6.2.1.3), encoded by NZ_CP004372_1_176448_174988.
- ATP [cytosol] + CoA [cytosol] + H+ [extracellular space] + Palmitate [extracellular space] -> PPi [cytosol] + 2 H+ [cytosol] + AMP [cytosol] + Palmitoyl-CoA [cytosol]. fatty-acid-CoA ligase (hexadecanoate transport via vectoral Co-A coupling) (EC 6.2.1.3), encoded by NZ_CP004372_1_176448_174988.
- ATP [cytosol] + CoA [cytosol] + H+ [extracellular space] + hexadecenoate [extracellular space] -> PPi [cytosol] + H+ [cytosol] + AMP [cytosol] + Hexadecenoyl-CoA [cytosol]. fatty-acid-CoA ligase (hexadecenoate transport via vectoral Co-A coupling) (EC 6.2.1.3), encoded by NZ_CP004372_1_176448_174988.
- ATP [cytosol] + CoA [cytosol] + H+ [extracellular space] + ocdca [extracellular space] -> PPi [cytosol] + 2 H+ [cytosol] + AMP [cytosol] + strcoa [cytosol]. fatty-acid-CoA ligase (octadecanoate transport via vectoral Co-A coupling) (EC 6.2.1.3), encoded by NZ_CP004372_1_176448_174988.
- ATP [cytosol] + CoA [cytosol] + H+ [extracellular space] + octadecenoate [extracellular space] -> PPi [cytosol] + H+ [cytosol] + AMP [cytosol] + Octadecenoyl-CoA [cytosol]. fatty-acid-CoA ligase (octadecenoate transport via vectoral Co-A coupling) (EC 6.2.1.3), encoded by NZ_CP004372_1_176448_174988.
- ATP [cytosol] + CoA [cytosol] + H+ [extracellular space] + Hexanoate [extracellular space] -> PPi [cytosol] + 2 H+ [cytosol] + AMP [cytosol] + Hexanoyl-CoA [cytosol]. fatty-acid-CoA ligase (hexanoate transport via vectoral Co-A coupling) (EC 6.2.1.3), encoded by NZ_CP004372_1_176448_174988.
- ATP [cytosol] + CoA [cytosol] + H+ [extracellular space] + octanoate [extracellular space] -> PPi [cytosol] + 2 H+ [cytosol] + AMP [cytosol] + Octanoyl-CoA [cytosol]. fatty-acid-CoA ligase (octanoate transport via vectoral Co-A coupling) (EC 6.2.1.3), encoded by NZ_CP004372_1_176448_174988.
- ATP + CoA + octanoate -> PPi + H+ + AMP + Octanoyl-CoA in the cytosol. octanoyl-CoA ligase (EC 6.2.1.3), encoded by NZ_CP004372_1_176448_174988. MetaNetX MNXR99205.
- ATP + CoA + octadecynoate -> PPi + AMP + Octadecynoyl-CoA in the cytosol. fatty-acid--CoA ligase (octadecynoate) (EC 6.2.1.3), encoded by NZ_CP004372_1_176448_174988.
- ATP + CoA + ocdca -> PPi + H+ + AMP + strcoa in the cytosol. acyl-coenzyme A ligase (EC 6.2.1.3), encoded by NZ_CP004372_1_176448_174988. MetaNetX MNXR99164.
- ATP + CoA + ddca -> PPi + H+ + AMP + Lauroyl-CoA in the cytosol. acyl-coenzyme A ligase (EC 6.2.1.3), encoded by NZ_CP004372_1_176448_174988. MetaNetX MNXR120051.
- ATP + CoA + Decanoate -> PPi + H+ + AMP + Decanoyl-CoA in the cytosol. fatty-acid--CoA ligase (decanoate), peroxisomal (EC 6.2.1.3), encoded by NZ_CP004372_1_176448_174988. MetaNetX MNXR118203.
- ATP + CoA + Fatty acid (Iso-C16:1) <-> PPi + H+ + AMP + Iso-C16:1 CoA in the cytosol. fatty-acid--CoA ligase (Iso-C16:1) (EC 6.2.1.3), encoded by NZ_CP004372_1_176448_174988.
- ATP + CoA + Fatty acid (Anteiso-C17:1) <-> PPi + H+ + AMP + Anteiso-C17:1 CoA in the cytosol. fatty-acid--CoA ligase (anteiso-C17:1) (EC 6.2.1.3), encoded by NZ_CP004372_1_176448_174988.
- ATP + CoA + Fatty acid (Iso-C17:1) <-> PPi + H+ + AMP + Iso-C17:1 CoA in the cytosol. fatty-acid--CoA ligase (Iso-C17:1) (EC 6.2.1.3), encoded by NZ_CP004372_1_176448_174988.
- ATP + CoA + fa1 -> PPi + AMP + Iso-C14:0 CoA in the cytosol. fatty-acid--CoA ligase (Iso-C14:0) (EC 6.2.1.3), encoded by NZ_CP004372_1_176448_174988.
- ATP + CoA + fa4 -> PPi + AMP + Anteiso-C15:0 CoA in the cytosol. fatty-acid--CoA ligase (anteiso-C15:0) (EC 6.2.1.3), encoded by NZ_CP004372_1_176448_174988.
- ATP + CoA + fa3 -> PPi + AMP + Iso-C15:0 CoA in the cytosol. fatty-acid--CoA ligase (Iso-C15:0) (EC 6.2.1.3), encoded by NZ_CP004372_1_176448_174988.
- ATP + CoA + fa6 -> PPi + AMP + Iso-C16:0 CoA in the cytosol. fatty-acid--CoA ligase (Iso-C16:0) (EC 6.2.1.3), encoded by NZ_CP004372_1_176448_174988.
- ATP + CoA + fa11 -> PPi + AMP + Iso-C17:0 CoA in the cytosol. fatty-acid--CoA ligase (Iso-C17:0) (EC 6.2.1.3), encoded by NZ_CP004372_1_176448_174988.
- ATP + CoA + Oleate -> PPi + H+ + AMP + cis-octadec-9-enoyl-coa in the cytosol. acyl coa transferase (c18:1(c9)) (EC 6.2.1.3), encoded by NZ_CP004372_1_176448_174988. MetaNetX MNXR122919.